One subsystem of AGORA 1.03 Propionibacterium acnes KPA171202, a genome-scale metabolic model of Propionibacterium acnes KPA171202: 150 reactions and 104 genes.

- meso-2,6-Diaminoheptanedioate [extracellular space] + H+ [extracellular space] <=> meso-2,6-Diaminoheptanedioate [cytosol] + H+ [cytosol]. meso-2,6-Diaminoheptanedioate transport via proton symport, reversible, no gene assigned.
- 2-Hydroxyphenylacetate [extracellular space] + H+ [extracellular space] <=> 2-Hydroxyphenylacetate [cytosol] + H+ [cytosol]. 2-Hydroxyphenylacetate transport in via proton symport reversible, no gene assigned.
- 2-Oxobutanoate [extracellular space] + H+ [extracellular space] <=> 2-Oxobutanoate [cytosol] + H+ [cytosol]. 2-Oxobutanoate transport via proton symport, reversible, no gene assigned.
- 4-Aminobenzoate [extracellular space] + H+ [extracellular space] => 4-Aminobenzoate [cytosol] + H+ [cytosol]. 4-aminobenzoic acid transport via proton symport, no gene assigned.
- acetaldehyde [extracellular space] <=> acetaldehyde [cytosol]. Acetaldehyde Reversible Transport, no gene assigned.
- N-acetyl-D-galactosamine [extracellular space] + H+ [extracellular space] <=> N-acetyl-D-galactosamine [cytosol] + H+ [cytosol]. N-acetylgalactosamine reversible transport via proton symport, no gene assigned.
- N-acetyl-D-glucosamine [extracellular space] + Phosphoenolpyruvate [cytosol] => N-acetyl-D-glucosamine 6-phosphate(2-) [cytosol] + pyruvate [cytosol]. N-Acetyl-D-glucosamine transport via PEP:Pyr PTS, encoded by (g.580.peg.1132) and (g.580.peg.2294 or g.580.peg.1742) and (g.580.peg.1742 or g.580.peg.2294) and (g.580.peg.539 or g.580.peg.1249).
- acetate [extracellular space] + H+ [extracellular space] <=> acetate [cytosol] + H+ [cytosol]. Acetate Reversible Transport via Proton Symport, no gene assigned.
- Adenosylcobalamin [extracellular space] + ATP [cytosol] + H2O [cytosol] => Adenosylcobalamin [cytosol] + ADP [cytosol] + H+ [cytosol] + phosphate [cytosol]. Adenosylcobalamin transport via ABC system, encoded by (g.580.peg.627) and (g.580.peg.292 or g.580.peg.131) and (g.580.peg.782).
- 2-Oxoglutarate [extracellular space] + H+ [extracellular space] <=> 2-Oxoglutarate [cytosol] + H+ [cytosol]. 2-oxoglutarate reversible transport via symport, encoded by g.580.peg.1698.
- L-alanyl-L-aspartate [extracellular space] + ATP [cytosol] + H2O [cytosol] => ADP [cytosol] + L-alanyl-L-aspartate [cytosol] + H+ [cytosol] + phosphate [cytosol]. L-alanyl-L-aspartate transport via ABC system, encoded by ((g.580.peg.1525 or g.580.peg.765)) or ((g.580.peg.1158)) or ((g.580.peg.905 or g.580.peg.1956)) or ((g.580.peg.1498 or g.580.peg.1036)).
- L-alanyl-L-glutamine [extracellular space] + ATP [cytosol] + H2O [cytosol] => ADP [cytosol] + L-alanyl-L-glutamine [cytosol] + H+ [cytosol] + phosphate [cytosol]. L-alanyl-L-glutamine transport via ABC system, encoded by ((g.580.peg.1525 or g.580.peg.765)) or ((g.580.peg.1158)) or ((g.580.peg.905 or g.580.peg.1956)) or ((g.580.peg.1498 or g.580.peg.1036)).
- L-alanyl-L-glutamate [extracellular space] + ATP [cytosol] + H2O [cytosol] => ADP [cytosol] + L-alanyl-L-glutamate [cytosol] + H+ [cytosol] + phosphate [cytosol]. L-alanyl-L-glutamate transport via ABC system, encoded by ((g.580.peg.1525 or g.580.peg.765)) or ((g.580.peg.1158)) or ((g.580.peg.1956 or g.580.peg.905)) or ((g.580.peg.1498 or g.580.peg.1036)).
- L-alanylglycine [extracellular space] + ATP [cytosol] + H2O [cytosol] => ADP [cytosol] + L-alanylglycine [cytosol] + H+ [cytosol] + phosphate [cytosol]. L-alanylglycine transport via ABC system, encoded by ((g.580.peg.765 or g.580.peg.1525)) or ((g.580.peg.1158)) or ((g.580.peg.1956 or g.580.peg.905)) or ((g.580.peg.1036 or g.580.peg.1498)).
- L-alanyl-L-histidine [extracellular space] + ATP [cytosol] + H2O [cytosol] => ADP [cytosol] + L-alanyl-L-histidine [cytosol] + H+ [cytosol] + phosphate [cytosol]. L-alanyl-L-histidine transport via ABC system, encoded by ((g.580.peg.1525 or g.580.peg.765)) or ((g.580.peg.1158)) or ((g.580.peg.905 or g.580.peg.1956)) or ((g.580.peg.1036 or g.580.peg.1498)).
- L-alanyl-L-leucine [extracellular space] + ATP [cytosol] + H2O [cytosol] => ADP [cytosol] + L-alanyl-L-leucine [cytosol] + H+ [cytosol] + phosphate [cytosol]. L-alanyl-L-leucine transport via ABC system, encoded by ((g.580.peg.1525 or g.580.peg.765)) or ((g.580.peg.1158)) or ((g.580.peg.905 or g.580.peg.1956)) or ((g.580.peg.1036 or g.580.peg.1498)).
- L-alanyl-L-threonine [extracellular space] + ATP [cytosol] + H2O [cytosol] => ADP [cytosol] + L-alanyl-L-threonine [cytosol] + H+ [cytosol] + phosphate [cytosol]. L-alanyl-L-threonine transport via ABC system, encoded by ((g.580.peg.765 or g.580.peg.1525)) or ((g.580.peg.1158)) or ((g.580.peg.1956 or g.580.peg.905)) or ((g.580.peg.1036 or g.580.peg.1498)).
- L-alanine [extracellular space] + H+ [extracellular space] <=> L-alanine [cytosol] + H+ [cytosol]. L-Alanine Reversible Transport via Proton Symport, encoded by g.580.peg.906.
- Allantoin [extracellular space] + H+ [extracellular space] <=> Allantoin [cytosol] + H+ [cytosol]. Allatoin transport in via proton symport, encoded by g.580.peg.2149 or g.580.peg.1552.
- AMP [extracellular space] + H+ [extracellular space] => AMP [cytosol] + H+ [cytosol]. AMP transport in via proton symport, irreversible, no gene assigned.
- Arbutin [extracellular space] + Phosphoenolpyruvate [cytosol] => Arbutin 6-phosphate [cytosol] + pyruvate [cytosol]. arbutin transport via PEP:Pyr PTS, encoded by (g.580.peg.872) and (g.580.peg.1132) and (g.580.peg.872) and (g.580.peg.872) and (g.580.peg.539 or g.580.peg.1249).
- D-Arabinose [extracellular space] + ATP [cytosol] + H2O [cytosol] => ADP [cytosol] + D-Arabinose [cytosol] + H+ [cytosol] + phosphate [cytosol]. L-arabinose transport via ABC system, no gene assigned.
- L-argininium(1+) [extracellular space] + H+ [extracellular space] => L-argininium(1+) [cytosol] + H+ [cytosol]. L arginine transport in via proton symport, no gene assigned.
- L-argininium(1+) [extracellular space] + Ornithine [cytosol] <=> L-argininium(1+) [cytosol] + Ornithine [extracellular space]. Y+Lat2 Utilized Transport, encoded by g.580.peg.1473 or g.580.peg.237.
- L-asparagine [extracellular space] + H+ [extracellular space] <=> L-asparagine [cytosol] + H+ [cytosol]. L-asparagine reversible transport via proton symport, no gene assigned.
- L-aspartate(1-) [extracellular space] + 3 H+ [extracellular space] => L-aspartate(1-) [cytosol] + 3 H+ [cytosol]. L-asparate transport via proton symport (3 H), encoded by g.580.peg.2343 or g.580.peg.780.
- ATP [cytosol] + Biotin [extracellular space] + H2O [cytosol] => ADP [cytosol] + Biotin [cytosol] + H+ [cytosol] + phosphate [cytosol]. Biotin transport via ABC system, encoded by g.580.peg.156.
- calcium(2+) [extracellular space] + H+ [cytosol] => calcium(2+) [cytosol] + H+ [extracellular space]. Calcium transport via proton antiport, irreversible, encoded by unknown gene.
- ATP [cytosol] + Cob(I)alamin [extracellular space] + H2O [cytosol] => ADP [cytosol] + Cob(I)alamin [cytosol] + H+ [cytosol] + phosphate [cytosol]. Cob(1)alamin transport via ABC system (EC 3.6.3.33), encoded by (g.580.peg.131 or g.580.peg.292) and (g.580.peg.782) and (g.580.peg.627).
- ATP [cytosol] + Cob(II)alamin [extracellular space] + H2O [cytosol] => ADP [cytosol] + Cob(II)alamin [cytosol] + H+ [cytosol] + phosphate [cytosol]. Cob(II)alamin transport via ABC system, encoded by (g.580.peg.627) and (g.580.peg.131 or g.580.peg.292) and (g.580.peg.782).
- ATP [cytosol] + Cadmium [cytosol] + H2O [cytosol] => ADP [cytosol] + Cadmium [extracellular space] + H+ [cytosol] + phosphate [cytosol]. cadmium transport out via ABC system (EC 3.6.3.3, 3.6.3.46), encoded by g.580.peg.2272 or g.580.peg.1355.
- Cadmium [cytosol] + H+ [extracellular space] + potassium [extracellular space] <=> Cadmium [extracellular space] + H+ [cytosol] + potassium [cytosol]. cadmium transport out via antiport, reversible, encoded by g.580.peg.83.
- potassium [extracellular space] <=> potassium [cytosol]. potassium transport via uniport reversible (facilitated diffusion), encoded by g.580.peg.1237.
- H+ [extracellular space] + potassium [cytosol] => H+ [cytosol] + potassium [extracellular space]. potassium proton antiporter irreversible, encoded by g.580.peg.27 or g.580.peg.600.
- ATP [cytosol] + H2O [cytosol] + potassium [extracellular space] => ADP [cytosol] + H+ [extracellular space] + potassium [cytosol] + phosphate [cytosol]. H+/K+ Gastric/Non-Gastric P-ATPase And ABC ATPase (EC 3.6.3.10, 3.6.3.12), encoded by ((g.580.peg.791)) or ((g.580.peg.387)) or ((g.580.peg.247)).
- H+ [extracellular space] + potassium [extracellular space] + Zinc [cytosol] <=> H+ [cytosol] + potassium [cytosol] + Zinc [extracellular space]. Zinc transport out via antiport, encoded by g.580.peg.83.
- ATP [cytosol] + H2O [cytosol] + Zinc [extracellular space] => ADP [cytosol] + H+ [cytosol] + phosphate [cytosol] + Zinc [cytosol]. zinc transport via ABC system (EC 3.6.3.5), encoded by (g.580.peg.2007 or g.580.peg.192) and (g.580.peg.2068 or g.580.peg.404) and (g.580.peg.2315).
- cellobiose [extracellular space] + Phosphoenolpyruvate [cytosol] => 6-Phospho-beta-D-glucosyl-(1,4)-D-glucose [cytosol] + pyruvate [cytosol]. cellobiose transport via PEPPyr PTS, encoded by g.580.peg.139.
- ATP [cytosol] + L-cysteinylglycine [extracellular space] + H2O [cytosol] => ADP [cytosol] + L-cysteinylglycine [cytosol] + H+ [cytosol] + phosphate [cytosol]. L-cysteinylglycine transport via ABC system, encoded by ((g.580.peg.1525 or g.580.peg.765)) or ((g.580.peg.1158)) or ((g.580.peg.905 or g.580.peg.1956)) or ((g.580.peg.1036 or g.580.peg.1498)).
- CO2 [extracellular space] <=> CO2 [cytosol]. CO2 Transporter via Diffusion, encoded by unknown gene.
- cytosine [extracellular space] + H+ [extracellular space] <=> cytosine [cytosol] + H+ [cytosol]. cytosine transport inout via proton symporter, encoded by g.580.peg.2149 or g.580.peg.1552.
- L-cysteine [extracellular space] + H+ [extracellular space] <=> L-cysteine [cytosol] + H+ [cytosol]. L-cysteine reversible transport via proton symport, no gene assigned.
- ATP [cytosol] + Co2+ [extracellular space] + H2O [cytosol] => ADP [cytosol] + Co2+ [cytosol] + H+ [cytosol] + phosphate [cytosol]. Cobalt transport via ABC system, no gene assigned.
- D-alanine [extracellular space] + H+ [extracellular space] <=> D-alanine [cytosol] + H+ [cytosol]. D-Alanine Transport via Proton Symport, encoded by ((g.580.peg.761 or g.580.peg.1667 or g.580.peg.1059 or g.580.peg.1049)) or ((g.580.peg.906)) or ((g.580.peg.1059 or g.580.peg.1049 or g.580.peg.761 or g.580.peg.1667)).
- Deoxycytidine [extracellular space] + H+ [extracellular space] <=> Deoxycytidine [cytosol] + H+ [cytosol]. deoxycytidine transport in via proton symport reversible, no gene assigned.
- ATP [cytosol] + 2-deoxy-D-ribose [extracellular space] + H2O [cytosol] => ADP [cytosol] + 2-deoxy-D-ribose [cytosol] + H+ [cytosol] + phosphate [cytosol]. Deoxyribose transport via ABC system, encoded by (g.580.peg.227) and (g.580.peg.932) and (g.580.peg.1455) and (g.580.peg.770).
- H+ [extracellular space] + D-serine [extracellular space] <=> H+ [cytosol] + D-serine [cytosol]. d_Serine transport via proton symport, encoded by g.580.peg.1667 or g.580.peg.761 or g.580.peg.1049 or g.580.peg.1059.
- H+ [extracellular space] + (R)-lactate [extracellular space] <=> H+ [cytosol] + (R)-lactate [cytosol]. D-Lactate Transport via Proton Symport, no gene assigned.
- ATP [cytosol] + Fe2+ [extracellular space] + H2O [cytosol] => ADP [cytosol] + Fe2+ [cytosol] + H+ [cytosol] + phosphate [cytosol]. iron (II) transport via ABC system, encoded by g.580.peg.831.
- 2 Fe2+ + H+ + NAD+ <=> 2 Fe3+ + NADH in the cytosol. Fe2 NAD oxidoreductase, encoded by g.580.peg.1159.
- ATP [cytosol] + Fe3+ [extracellular space] + H2O [cytosol] => ADP [cytosol] + Fe3+ [cytosol] + H+ [cytosol] + phosphate [cytosol]. iron (III) transport via ABC system (EC 3.6.3.30), encoded by unknown gene.
- ATP [cytosol] + 2 Citrate [extracellular space] + Fe3+ [extracellular space] + H2O [cytosol] => ADP [cytosol] + 2 Citrate [cytosol] + Fe3+ [cytosol] + H+ [cytosol] + phosphate [cytosol]. iron (III) dicitrate transport via ABC system, encoded by g.580.peg.636 or g.580.peg.2398.
- Folate [extracellular space] + H+ [extracellular space] <=> Folate [cytosol] + H+ [cytosol]. Folate transport via proton simport, encoded by unknown gene.
- Formate [extracellular space] + H+ [extracellular space] <=> Formate [cytosol] + H+ [cytosol]. formate transport in via proton symport, no gene assigned.
- D-Fructose [extracellular space] + Phosphoenolpyruvate [cytosol] => D-Fructose 1-phosphate [cytosol] + pyruvate [cytosol]. D-fructose transport via PEP:Pyr PTS, encoded by (g.580.peg.738) and (g.580.peg.1132) and (g.580.peg.738) and (g.580.peg.738 or g.580.peg.1917) and (g.580.peg.1249 or g.580.peg.539).
- galactitol [extracellular space] + Phosphoenolpyruvate [cytosol] => Galactitol 1-phosphate [cytosol] + pyruvate [cytosol]. Galactitol transport via PEP:Pyr PTS, encoded by (g.580.peg.1972 or g.580.peg.1643) and (g.580.peg.1132) and (g.580.peg.1249 or g.580.peg.539) and (g.580.peg.1702) and (g.580.peg.1807 or g.580.peg.1815).
- ATP [cytosol] + D-Galactose [extracellular space] + H2O [cytosol] => ADP [cytosol] + D-Galactose [cytosol] + H+ [cytosol] + phosphate [cytosol]. D-galactose transport via ABC system (EC 3.6.3.17), no gene assigned.
- D-Galactose [extracellular space] + 2 H+ [extracellular space] <=> D-Galactose [cytosol] + 2 H+ [cytosol]. D-Galactose Transport via Proton Symport, encoded by g.580.peg.187.
- D-Glucosamine [extracellular space] + Phosphoenolpyruvate [cytosol] => D-Glucosamine 6-phosphate [cytosol] + pyruvate [cytosol]. D-glucosamine transport via PEP:Pyr PTS, encoded by (g.580.peg.1249 or g.580.peg.539) and (g.580.peg.1132).
- glycolaldehyde [extracellular space] <=> glycolaldehyde [cytosol]. Glycoaldehydye reversible transport, no gene assigned.
- D-glucose [extracellular space] + Phosphoenolpyruvate [cytosol] => D-Glucose 6-phosphate [cytosol] + pyruvate [cytosol]. D-glucose transport via PEP:Pyr PTS, encoded by ((g.580.peg.1527)) or ((g.580.peg.1527) and (g.580.peg.539 or g.580.peg.1249) and (g.580.peg.1132)).
- D-glucose [extracellular space] + H+ [extracellular space] => D-glucose [cytosol] + H+ [cytosol]. D-glucose transport in via proton symport, encoded by g.580.peg.187.
- L-glutamine [extracellular space] + H+ [extracellular space] <=> L-glutamine [cytosol] + H+ [cytosol]. L-glutamine reversible transport via proton symport, no gene assigned.
- L-glutamate(1-) [extracellular space] + H+ [extracellular space] <=> L-glutamate(1-) [cytosol] + H+ [cytosol]. L-glutamate transport via proton symport, reversible, no gene assigned.
- ATP [cytosol] + Glycyl-L-asparagine [extracellular space] + H2O [cytosol] => ADP [cytosol] + Glycyl-L-asparagine [cytosol] + H+ [cytosol] + phosphate [cytosol]. Glycyl-L-asparagine transport via ABC system, encoded by ((g.580.peg.765 or g.580.peg.1525)) or ((g.580.peg.1158)) or ((g.580.peg.1956 or g.580.peg.905)) or ((g.580.peg.1498 or g.580.peg.1036)).
- ATP [cytosol] + Glycyl-L-aspartate [extracellular space] + H2O [cytosol] => ADP [cytosol] + Glycyl-L-aspartate [cytosol] + H+ [cytosol] + phosphate [cytosol]. Glycyl-L-aspartate transport via ABC system, encoded by ((g.580.peg.765 or g.580.peg.1525)) or ((g.580.peg.1158)) or ((g.580.peg.905 or g.580.peg.1956)) or ((g.580.peg.1036 or g.580.peg.1498)).
- ATP [cytosol] + glycine betaine [extracellular space] + H2O [cytosol] => ADP [cytosol] + glycine betaine [cytosol] + H+ [cytosol] + phosphate [cytosol]. Glycine betaine transport via ABC system, encoded by g.580.peg.1599.
- ATP [cytosol] + Glycerol 3-phosphate [extracellular space] + H2O [cytosol] => ADP [cytosol] + Glycerol 3-phosphate [cytosol] + H+ [cytosol] + phosphate [cytosol]. sn-Glycerol 3-phosphate transport via ABC system (EC 3.6.3.20), encoded by g.580.peg.1320.
- ATP [cytosol] + Gly-Cys [extracellular space] + H2O [cytosol] => ADP [cytosol] + Gly-Cys [cytosol] + H+ [cytosol] + phosphate [cytosol]. Gly-Cys ABC transporter, encoded by ((g.580.peg.765 or g.580.peg.1525)) or ((g.580.peg.1158)) or ((g.580.peg.905 or g.580.peg.1956)) or ((g.580.peg.1036 or g.580.peg.1498)).
- Glycerol [cytosol] <=> Glycerol [extracellular space]. Glycerol Transport via Channel, encoded by g.580.peg.1392.
- ATP [cytosol] + Glycyl-L-glutamine [extracellular space] + H2O [cytosol] => ADP [cytosol] + Glycyl-L-glutamine [cytosol] + H+ [cytosol] + phosphate [cytosol]. Glycyl-L-glutamine transport via ABC system, encoded by ((g.580.peg.765 or g.580.peg.1525)) or ((g.580.peg.1158)) or ((g.580.peg.905 or g.580.peg.1956)) or ((g.580.peg.1498 or g.580.peg.1036)).
- ATP [cytosol] + Glycyl-L-glutamate [extracellular space] + H2O [cytosol] => ADP [cytosol] + Glycyl-L-glutamate [cytosol] + H+ [cytosol] + phosphate [cytosol]. Glycyl-L-glutamate transport via ABC system, encoded by ((g.580.peg.1525 or g.580.peg.765)) or ((g.580.peg.1158)) or ((g.580.peg.905 or g.580.peg.1956)) or ((g.580.peg.1498 or g.580.peg.1036)).
- Glycylleucine [extracellular space] + H+ [extracellular space] => Glycylleucine [cytosol] + H+ [cytosol]. Transport of Glycylleucine by the Apical Pept1 Amino Acid Transporters, encoded by ((g.580.peg.1525 or g.580.peg.765)) or ((g.580.peg.1158)) or ((g.580.peg.905 or g.580.peg.1956)) or ((g.580.peg.1498 or g.580.peg.1036)).
- ATP [cytosol] + Glycyl-L-methionine [extracellular space] + H2O [cytosol] => ADP [cytosol] + Glycyl-L-methionine [cytosol] + H+ [cytosol] + phosphate [cytosol]. Glycyl-L-methionine transport via ABC system, encoded by ((g.580.peg.1525 or g.580.peg.765)) or ((g.580.peg.1158)) or ((g.580.peg.905 or g.580.peg.1956)) or ((g.580.peg.1498 or g.580.peg.1036)).
- ATP [cytosol] + Glycylphenylalanine [extracellular space] + H2O [cytosol] => ADP [cytosol] + Glycylphenylalanine [cytosol] + H+ [cytosol] + phosphate [cytosol]. Glycyl-L-phenylalanine transport via ABC system, encoded by ((g.580.peg.765 or g.580.peg.1525)) or ((g.580.peg.1158)) or ((g.580.peg.905 or g.580.peg.1956)) or ((g.580.peg.1036 or g.580.peg.1498)).
- ATP [cytosol] + Glycylproline [extracellular space] + H2O [cytosol] => ADP [cytosol] + Glycylproline [cytosol] + H+ [cytosol] + phosphate [cytosol]. Glycyl-L-proline transport via ABC system, encoded by ((g.580.peg.765 or g.580.peg.1525)) or ((g.580.peg.1158)) or ((g.580.peg.1956 or g.580.peg.905)) or ((g.580.peg.1498 or g.580.peg.1036)).
- ATP [cytosol] + Glycyl-L-tyrosine [extracellular space] + H2O [cytosol] => ADP [cytosol] + Glycyl-L-tyrosine [cytosol] + H+ [cytosol] + phosphate [cytosol]. Glycyl-L-tyrosine transport via ABC system, encoded by ((g.580.peg.1525 or g.580.peg.765)) or ((g.580.peg.1158)) or ((g.580.peg.905 or g.580.peg.1956)) or ((g.580.peg.1498 or g.580.peg.1036)).
- Glycine [extracellular space] + H+ [extracellular space] <=> Glycine [cytosol] + H+ [cytosol]. Glycine Reversible Transport via Proton Symport, encoded by g.580.peg.1667 or g.580.peg.761 or g.580.peg.1049 or g.580.peg.1059.
- Guanine [extracellular space] + H+ [extracellular space] => Guanine [cytosol] + H+ [cytosol]. guanine transport in via proton symport, no gene assigned.
- H2O [extracellular space] <=> H2O [cytosol]. H2O Transport via Diffusion, encoded by unknown gene.
- Hydrogen sulfide [extracellular space] <=> Hydrogen sulfide [cytosol]. h2s transport (diffusion), no gene assigned.
- ATP [cytosol] + H2O [cytosol] + Protoheme [extracellular space] => ADP [cytosol] + H+ [cytosol] + Protoheme [cytosol] + phosphate [cytosol]. Heme transport via ABC system (EC 3.6.3.41), no gene assigned.
- ATP [cytosol] + H2O [cytosol] + Hg2+ [cytosol] => ADP [cytosol] + H+ [cytosol] + Hg2+ [extracellular space] + phosphate [cytosol]. Mercury (Hg+2) ABC transporter, encoded by g.580.peg.1355 or g.580.peg.2272.
- H+ [extracellular space] + L-histidine [extracellular space] <=> H+ [cytosol] + L-histidine [cytosol]. L-histidine reversible transport via proton symport, no gene assigned.
- Hypoxanthine [extracellular space] <=> Hypoxanthine [cytosol]. Hypoxanthine Transport, encoded by g.580.peg.1626.
- H+ [extracellular space] + L-isoleucine [extracellular space] <=> H+ [cytosol] + L-isoleucine [cytosol]. L-isoleucine reversible transport via proton symport, encoded by g.580.peg.1890.
- H+ [extracellular space] + Indole [extracellular space] <=> H+ [cytosol] + Indole [cytosol]. Indole transport via proton symport, reversible, no gene assigned.
- H+ [extracellular space] + myo-inositol [extracellular space] <=> H+ [cytosol] + myo-inositol [cytosol]. Transport of Inositol via Proton Symport, encoded by g.580.peg.1824 or g.580.peg.1558.
- H+ [extracellular space] + L-leucine [extracellular space] <=> H+ [cytosol] + L-leucine [cytosol]. L-leucine reversible transport via proton symport, encoded by g.580.peg.1890.
- H+ [extracellular space] + L-lysinium(1+) [extracellular space] <=> H+ [cytosol] + L-lysinium(1+) [cytosol]. L-lysine reversible transport via proton symport, encoded by g.580.peg.2308.
- H+ [extracellular space] + (S)-lactate [extracellular space] <=> H+ [cytosol] + (S)-lactate [cytosol]. L-Lactate Reversible Transport via Proton Symport, encoded by g.580.peg.937.
- ATP [cytosol] + H2O [cytosol] + Maltohexaose [extracellular space] => ADP [cytosol] + H+ [cytosol] + Maltohexaose [cytosol] + phosphate [cytosol]. maltohexaose transport via ABC system, encoded by ((g.580.peg.786 or g.580.peg.718)) or ((g.580.peg.135 or g.580.peg.908)) or ((g.580.peg.55 or g.580.peg.255 or g.580.peg.155)).
- ATP [cytosol] + H2O [cytosol] + maltotriose [extracellular space] => ADP [cytosol] + H+ [cytosol] + maltotriose [cytosol] + phosphate [cytosol]. Maltotriose transport via ABC system (EC 3.6.3), encoded by (g.580.peg.718 or g.580.peg.786) and (g.580.peg.255 or g.580.peg.155 or g.580.peg.55) and (g.580.peg.908 or g.580.peg.135).
- ATP [cytosol] + H2O [cytosol] + Maltose [extracellular space] => ADP [cytosol] + H+ [cytosol] + Maltose [cytosol] + phosphate [cytosol]. maltose transport via ABC system (EC 3.6.3.19), encoded by (g.580.peg.718 or g.580.peg.786) and (g.580.peg.908 or g.580.peg.135) and (g.580.peg.255 or g.580.peg.155 or g.580.peg.55).
- Maltose [extracellular space] + Phosphoenolpyruvate [cytosol] => Maltose 6-phosphate [cytosol] + pyruvate [cytosol]. maltose transport via PEP:Pyr PTS, encoded by (g.580.peg.1249 or g.580.peg.539) and (g.580.peg.1132).
- ATP [cytosol] + H2O [cytosol] + D-Mannose [extracellular space] => ADP [cytosol] + H+ [cytosol] + D-Mannose [cytosol] + phosphate [cytosol]. mannose transport via ABC transporter, no gene assigned.
- D-Mannose [extracellular space] + Phosphoenolpyruvate [cytosol] => D-Mannose 6-phosphate [cytosol] + pyruvate [cytosol]. D-mannose transport via PEP:Pyr PTS, encoded by (g.580.peg.1779) and (g.580.peg.1132) and (g.580.peg.539 or g.580.peg.1249) and (g.580.peg.1779) and (g.580.peg.1779).
- ATP [cytosol] + H2O [cytosol] + L-methionyl-L-alanine [extracellular space] => ADP [cytosol] + H+ [cytosol] + L-methionyl-L-alanine [cytosol] + phosphate [cytosol]. L-methionyl-L-alanine transport via ABC system, encoded by ((g.580.peg.1525 or g.580.peg.765)) or ((g.580.peg.1158)) or ((g.580.peg.1956 or g.580.peg.905)) or ((g.580.peg.1498 or g.580.peg.1036)).
- ATP [cytosol] + H2O [cytosol] + D-Methionine [extracellular space] => ADP [cytosol] + H+ [cytosol] + D-Methionine [cytosol] + phosphate [cytosol]. D-methionine transport via ABC system, encoded by (g.580.peg.71) and (g.580.peg.421).
- ATP [cytosol] + H2O [cytosol] + L-Methionine Sulfoxide [extracellular space] => ADP [cytosol] + H+ [cytosol] + L-Methionine Sulfoxide [cytosol] + phosphate [cytosol]. L-methionine S-oxide transport via ABC system, encoded by (g.580.peg.421) and (g.580.peg.71).
- L-Methionine Sulfoxide + Reduced thioredoxin <=> H2O + L-methionine + Oxidized thioredoxin in the cytosol. L-methionine-S-oxide reductase, reversible, encoded by g.580.peg.1881.
- H+ [extracellular space] + L-methionine [extracellular space] <=> H+ [cytosol] + L-methionine [cytosol]. L-methionine reversible transport via proton symport, no gene assigned.
- ATP [cytosol] + H2O [cytosol] + L-methionine-R-sulfoxide [extracellular space] => ADP [cytosol] + H+ [cytosol] + L-methionine-R-sulfoxide [cytosol] + phosphate [cytosol]. L-methionine R-oxide transport via ABC system, encoded by (g.580.peg.421) and (g.580.peg.71).
- ATP [cytosol] + H2O [cytosol] + L-methionine [extracellular space] => ADP [cytosol] + H+ [cytosol] + L-methionine [cytosol] + phosphate [cytosol]. L-methionine transport via ABC system, encoded by (g.580.peg.71) and (g.580.peg.421).
- D-Mannitol [extracellular space] + Phosphoenolpyruvate [cytosol] => D-Mannitol 1-phosphate [cytosol] + pyruvate [cytosol]. mannitol transport via PEP:Pyr PTS, encoded by (g.580.peg.2309) and (g.580.peg.2309) and (g.580.peg.539 or g.580.peg.1249) and (g.580.peg.2309) and (g.580.peg.1132).
- ATP [cytosol] + H2O [cytosol] + Mn2+ [extracellular space] => ADP [cytosol] + H+ [cytosol] + Mn2+ [cytosol] + phosphate [cytosol]. manganese transport via ABC system (EC 3.6.3.35), encoded by g.580.peg.690.
- H+ [extracellular space] + Mn2+ [extracellular space] => H+ [cytosol] + Mn2+ [cytosol]. manganese transport in via proton symport, encoded by g.580.peg.1294.
- H+ [cytosol] + Nicotinate [cytosol] <=> H+ [extracellular space] + Nicotinate [extracellular space]. Nicotinic acid transport by proton symport reversible, no gene assigned.
- H+ [extracellular space] + Sodium [cytosol] <=> H+ [cytosol] + Sodium [extracellular space]. Sodium Proton Antiporter (H:Na Is 1:1), encoded by g.580.peg.1167.
- Ammonium [extracellular space] <=> Ammonium [cytosol]. Transport of Ammonium ion, no gene assigned.
- H+ [extracellular space] + Nitrite [extracellular space] <=> H+ [cytosol] + Nitrite [cytosol]. nitrite transport in via proton symport, reversible, encoded by g.580.peg.1825.
- H+ [extracellular space] + Nitrate [extracellular space] => H+ [cytosol] + Nitrate [cytosol]. nitrate transport in via proton symport, encoded by g.580.peg.1825.
- O2 [extracellular space] <=> O2 [cytosol]. O2 Transport (Diffusion), encoded by unknown gene.
- ATP [cytosol] + H2O [cytosol] + Lead [cytosol] => ADP [cytosol] + H+ [cytosol] + Lead [extracellular space] + phosphate [cytosol]. Lead (Pb+2) ABC transporter, encoded by g.580.peg.1355 or g.580.peg.2272.
- H+ [extracellular space] + L-phenylalanine [extracellular space] <=> H+ [cytosol] + L-phenylalanine [cytosol]. L-phenylalanine reversible transport via proton symport, encoded by g.580.peg.14 or g.580.peg.1017.
- Pimelate [extracellular space] <=> Pimelate [cytosol]. pimelate transport via diffusion, reversible, encoded by 267747.1.peg.1824.
- ATP [cytosol] + H2O [cytosol] + phosphate [extracellular space] => ADP [cytosol] + H+ [cytosol] + 2 phosphate [cytosol]. phosphate transport via ABC system (EC 3.6.3.27), encoded by (g.580.peg.1397) and (g.580.peg.1282) and (g.580.peg.1611) and (g.580.peg.1497).
- H+ [extracellular space] + phosphate [extracellular space] <=> H+ [cytosol] + phosphate [cytosol]. Transport of Orthophosphate, encoded by g.580.peg.1721.
- Sodium [extracellular space] + (R)-Pantothenate [extracellular space] => Sodium [cytosol] + (R)-Pantothenate [cytosol]. Pantothenate sodium symporter, encoded by unknown gene.
- H+ [cytosol] + propionate [cytosol] <=> H+ [extracellular space] + propionate [extracellular space]. Propionate transport via proton symport reversible, no gene assigned.
- H+ [cytosol] + Diphosphate [cytosol] => H+ [extracellular space] + Diphosphate [extracellular space]. Diphosphate export via proton symport, encoded by g.580.peg.1721.
- H+ [extracellular space] + L-proline [extracellular space] <=> H+ [cytosol] + L-proline [cytosol]. L-Proline Reversible Transport via Proton Symport, no gene assigned.
- ATP [cytosol] + H2O [cytosol] + Pyridoxamine [extracellular space] => ADP [cytosol] + H+ [cytosol] + phosphate [cytosol] + Pyridoxamine [cytosol]. Pyridoxamine transport via ECF transporter, no gene assigned.
- ATP [cytosol] + H2O [cytosol] + Pyridoxine [extracellular space] => ADP [cytosol] + H+ [cytosol] + phosphate [cytosol] + Pyridoxine [cytosol]. Pyridoxine transport via ECF transporter, no gene assigned.
- ATP [cytosol] + H2O [cytosol] + Pyridoxal [extracellular space] => ADP [cytosol] + H+ [cytosol] + phosphate [cytosol] + Pyridoxal [cytosol]. Pyridoxal transport via ECF transporter, no gene assigned.
- ATP [cytosol] + H2O [cytosol] + Ubiquinone-8 [extracellular space] => ADP [cytosol] + H+ [cytosol] + phosphate [cytosol] + Ubiquinone-8 [cytosol]. Ubiquinone-8 uptake via ABC transporter, no gene assigned.
- Phosphoenolpyruvate [cytosol] + Salicin [extracellular space] => pyruvate [cytosol] + Salicin 6-phosphate [cytosol]. salicin transport via PEP:Pyr PTS, encoded by (g.580.peg.872) and (g.580.peg.1132) and (g.580.peg.872) and (g.580.peg.539 or g.580.peg.1249) and (g.580.peg.872).
- Phosphoenolpyruvate [cytosol] + D-glucitol [extracellular space] => pyruvate [cytosol] + D-Sorbitol 6-phosphate [cytosol]. D sorbitol transport via PEPPyr PTS, encoded by (g.580.peg.1132) and (g.580.peg.539 or g.580.peg.1249) and (g.580.peg.630) and (g.580.peg.1649 or g.580.peg.153) and (g.580.peg.281).
- H+ [extracellular space] + L-serine [extracellular space] <=> H+ [cytosol] + L-serine [cytosol]. L-serine reversible transport via proton symport, encoded by ((g.580.peg.1049 or g.580.peg.1059 or g.580.peg.1667 or g.580.peg.761)) or ((g.580.peg.1088)).
- ATP [cytosol] + H2O [cytosol] + Siroheme [extracellular space] => ADP [cytosol] + H+ [cytosol] + phosphate [cytosol] + Siroheme [cytosol]. Siroheme transport via ABC system, no gene assigned.
- H+ [extracellular space] + sulfate [extracellular space] <=> H+ [cytosol] + sulfate [cytosol]. sulfate transport in via proton symport, encoded by unknown gene.
- 3 H+ [extracellular space] + Succinate [extracellular space] => 3 H+ [cytosol] + Succinate [cytosol]. Succintate transport via proton symport (3 H), encoded by g.580.peg.2343 or g.580.peg.780.
- H+ [extracellular space] + Succinate [extracellular space] <=> H+ [cytosol] + Succinate [cytosol]. succinate transport via proton symport, no gene assigned.
- Phosphoenolpyruvate [cytosol] + Sucrose [extracellular space] => pyruvate [cytosol] + Sucrose 6-phosphate [cytosol]. sucrose transport via PEP:Pyr PTS, encoded by (g.580.peg.539 or g.580.peg.1249) and (g.580.peg.1132).
- ATP [cytosol] + H2O [cytosol] + Thiamin [extracellular space] => ADP [cytosol] + H+ [cytosol] + phosphate [cytosol] + Thiamin [cytosol]. thiamine transport via ABC system, encoded by (g.580.peg.288) and (g.580.peg.288).
- H+ [cytosol] + Thiamin [extracellular space] <=> H+ [extracellular space] + Thiamin [cytosol]. Thiamine Transport in via Proton Antiport, encoded by g.580.peg.1552 or g.580.peg.2149.
- H+ [extracellular space] + L-threonine [extracellular space] <=> H+ [cytosol] + L-threonine [cytosol]. L-threonine reversible transport via proton symport, no gene assigned.
- Phosphoenolpyruvate [cytosol] + Trehalose [extracellular space] => pyruvate [cytosol] + alpha,alpha-Trehalose 6-phosphate [cytosol]. trehalose transport via PEP:Pyr PTS (EC 2.7.1.69), encoded by (g.580.peg.539 or g.580.peg.1249) and (g.580.peg.1132).
- H+ [extracellular space] + L-tryptophan [extracellular space] <=> H+ [cytosol] + L-tryptophan [cytosol]. L-tryptophan reversible transport via proton symport, encoded by g.580.peg.1017 or g.580.peg.14.
- H+ [extracellular space] + tyraminium [extracellular space] <=> H+ [cytosol] + tyraminium [cytosol]. Tyramine transport in via proton symport reversible, no gene assigned.
- H+ [extracellular space] + L-tyrosine [extracellular space] <=> H+ [cytosol] + L-tyrosine [cytosol]. L-tyrosine reversible transport via proton symport, encoded by g.580.peg.14 or g.580.peg.1017.
- H+ [extracellular space] + uracil [extracellular space] <=> H+ [cytosol] + uracil [cytosol]. uracil transport in via proton symport reversible, encoded by ((g.580.peg.2149 or g.580.peg.1552)) or ((g.580.peg.1673)).
- H+ [extracellular space] + L-valine [extracellular space] <=> H+ [cytosol] + L-valine [cytosol]. L-valine reversible transport via proton symport, encoded by g.580.peg.1890.
- Chloride [extracellular space] <=> Chloride [cytosol]. Major Facilitator(MFS) TCDB:2.A.1.14.6, encoded by g.580.peg.1412.
- ATP [cytosol] + Cu2+ [extracellular space] + H2O [cytosol] => ADP [cytosol] + Cu2+ [cytosol] + H+ [cytosol] + phosphate [cytosol]. Copper transport via ABC system (EC 3.6.3.4), encoded by g.580.peg.2272 or g.580.peg.1355.
- ATP [cytosol] + Cu2+ [cytosol] + H2O [cytosol] => ADP [cytosol] + Cu2+ [extracellular space] + H+ [cytosol] + phosphate [cytosol]. Copper export via ATPase (EC 3.6.3, 3.6.3.4), encoded by g.580.peg.1355 or g.580.peg.2272.
- ATP [cytosol] + H2O [cytosol] + magnesium [extracellular space] => ADP [cytosol] + H+ [cytosol] + magnesium [cytosol] + phosphate [cytosol]. magnesium transport via ABC system (EC 3.6.3.2), encoded by unknown gene.
- magnesium [cytosol] <=> magnesium [extracellular space]. magnesium transport in/out via permease (no H+), encoded by g.580.peg.2310.
- ATP [cytosol] + H2O [cytosol] + D-ribose [cytosol] => ADP [cytosol] + H+ [cytosol] + phosphate [cytosol] + D-ribose [extracellular space]. D-ribose transport out via ABC system, encoded by (g.580.peg.932) and (g.580.peg.227) and (g.580.peg.1455) and (g.580.peg.770).
- ATP [cytosol] + H2O [cytosol] + D-ribose [extracellular space] => ADP [cytosol] + H+ [cytosol] + phosphate [cytosol] + D-ribose [cytosol]. D-ribose transport via ABC system (EC 3.6.3.17), encoded by (g.580.peg.1455) and (g.580.peg.770) and (g.580.peg.932) and (g.580.peg.227).

Subsystem: Transport, extracellular